A KEGG organism pathway
Organism: Sphingopyxis macrogoltabida EY-1 (Prokaryotes > Bacteria > Alphaproteobacteria > Sphingopyxis)
The steps and any description are KEGG's general ones. This genome's genes are matched to them by orthology.

Interactions and regulation (reference wiring, genes placed by orthology):
  Key: -> activation, -| inhibition, => induced expression, =| repressed expression, --- binding, -+- dissociation, ..> indirect effect, -/- lost interaction, ... state change.
  AN936_03710 [acrA]/AN936_19395 [acrA] --- AN936_03715 [acrB]/AN936_19400 [acrB]
  the complex of AN936_03710 [acrA]/AN936_19395 [acrA] + AN936_03715 [acrB]/AN936_19400 [acrB] --- AN936_17745 [tolC]

Genes:
  AN936_22420: N-acetylmuramoyl-L-alanine amidase [K01448; EC 3.5.1.28]
  AN936_17590: protease [K04771; EC 3.4.21.107]
  AN936_17435: peptidylprolyl isomerase [K03767; EC 5.2.1.8]
  AN936_03710: secretion protein HylD [K03585]
  AN936_19395: hemolysin D [K03585]
  AN936_03715: transporter [K18138]
  AN936_19400: multidrug transporter [K18138]
  AN936_17745: hypothetical protein [K12340]

The pathway described above: Cationic antimicrobial peptide (CAMP) resistance - Sphingopyxis macrogoltabida EY-1
KEGG pathway smag01503
Class: Human Diseases > Drug resistance: antimicrobial

Cationic antimicrobial peptides (CAMPs) play an important role in host defense against microbial infection and are key components of the innate immune response. These are found among all classes of life ranging from prokaryotes to humans. In addition to the natural peptides, thousands of synthetic variants have been produced. CAMPs weaken the integrity of the bacterial inner and outer membranes and subsequently kill bacterial cells. On the other hand, bacteria have developed a number of mechanisms against CAMPs. These resistance mechanisms include decreased affinity to CAMPs by substitution of anionic cell surface constituents with cationic molecules; biosynthesis and crosslinking of cell envelope components; external trapping mechanisms that bind or neutralize the CAMPs by direct secretion of proteins, or the release of CAMPs binding molecules from the host cell surface; membrane efflux pumps; and production of peptidases.
